HS_578T_Zielinski_2017_core (PhysiCelldFBA/dfba_sbml_models): Starch and sucrose metabolism
Organism: Homo sapiens
3 reactions and 5 genes.
The model file names no subsystems; reactions are grouped by the subsystem or pathway that their identifiers have in BiGG, VMH, KEGG or MetaCyc, so a group may be only a fragment of its pathway.

1. glycogenin self-glucosylation (GGNG)
   Tyr-194 of apo-glycogenin protein (primer for glycogen synthesis) + 8 UDPglucose → primed glycogenin (glycogenin-8[1,4-Glc]) + 8 H+ + 8 UDP  (cytosol)
   Genes: (GYG1 and GYS2) or (GYG2 and GYS1) or (GYG1 and GYS1) or (GYG2 and GYS2)

2. glycogen synthase (ggn -> glygn1) (GLGNS1)
   primed glycogenin (glycogenin-8[1,4-Glc]) + 3 UDPglucose → glycogen, structure 1 (glycogenin-11[1,4-Glc]) + 3 H+ + 3 UDP  (cytosol)
   Genes: (GYG1 and GYS2) or (GYG2 and GYS2) or (GYG1 and GYS1) or (GYG2 and GYS1)

3. 1,4-alpha-glucan branching enzyme (glygn1 -> glygn2) (GLBRAN)
   glycogen, structure 1 (glycogenin-11[1,4-Glc]) → glycogen, structure 2 (glycogenin-1,6-{7[1,4-Glc], 4[1,4-Glc]})  (cytosol)
   Genes: GBE1

Genes: GYG1, GYS2, GYG2, GYS1, GBE1